Peptide metabolism in Staphylococcus epidermidis VCU126
Subsystem of AGORA2 Staphylococcus epidermidis VCU126, a genome-scale metabolic model of Staphylococcus epidermidis VCU126, version 2.01. It holds 18 reactions and 4 genes.

- L-alanyl-L-aspartate + Water ⇌ L-alanine + L-aspartate in the cytosol. Hydrolysis of L-alanyl-L-aspartate (EC 3.4.11.23), encoded by (map [WP_002457092.1] or SEVCU126_RS10375) or SEVCU126_RS06150 or SEVCU126_RS00755.
- L-alanyl-L-glutamine + Water ⇌ L-alanine + L-glutamine in the cytosol. Hydrolysis of L-alanyl-L-glutamine (EC 3.4.11.23), encoded by (map [WP_002457092.1] or SEVCU126_RS10375) or SEVCU126_RS06150 or SEVCU126_RS00755.
- L-alanyl-L-glutamate + Water ⇌ L-alanine + L-glutamate in the cytosol. Hydrolysis of L-alanyl-L-glutamate (EC 3.4.11.23), encoded by (SEVCU126_RS10375 or map [WP_002457092.1]) or SEVCU126_RS06150 or SEVCU126_RS00755.
- L-alanylglycine + Water ⇌ L-alanine + Glycine in the cytosol. Hydrolysis of L-alanylglycine (EC 3.4.11.23), encoded by (SEVCU126_RS10375 or map [WP_002457092.1]) or SEVCU126_RS06150 or SEVCU126_RS00755.
- L-alanyl-L-histidine + Water ⇌ L-alanine + L-histidine in the cytosol. Hydrolysis of L-alanyl-L-histidine (EC 3.4.11.23), encoded by (SEVCU126_RS10375 or map [WP_002457092.1]) or SEVCU126_RS06150 or SEVCU126_RS00755.
- L-alanyl-L-leucine + Water ⇌ L-alanine + L-leucine in the cytosol. Hydrolysis of L-alanyl-L-leucine (EC 3.4.11.23), encoded by (SEVCU126_RS10375 or map [WP_002457092.1]) or SEVCU126_RS06150 or SEVCU126_RS00755.
- L-alanyl-L-threonine + Water ⇌ L-alanine + L-threonine in the cytosol. Hydrolysis of L-alanyl-L-threonine (EC 3.4.11.23), encoded by (map [WP_002457092.1] or SEVCU126_RS10375) or SEVCU126_RS06150 or SEVCU126_RS00755.
- Water + L-methionyl-L-alanine ⇌ L-alanine + L-methionine in the cytosol. Hydrolysis of L-methionyl-L-alanine (EC 3.4.11.23), encoded by (SEVCU126_RS10375 or map [WP_002457092.1]) or SEVCU126_RS06150 or SEVCU126_RS00755.
- Glycyl-L-methionine + Water ⇌ Glycine + L-methionine in the cytosol. Hydrolysis of Glycyl-L-methionine (EC 3.4.11.23), encoded by (map [WP_002457092.1] or SEVCU126_RS10375) or SEVCU126_RS06150 or SEVCU126_RS00755.
- Glycyl-L-asparagine + Water ⇌ L-asparagine + Glycine in the cytosol. Hydrolysis of Glycyl-L-asparagine (EC 3.4.11.23), encoded by (SEVCU126_RS10375 or map [WP_002457092.1]) or SEVCU126_RS06150 or SEVCU126_RS00755.
- Glycyl-L-aspartate + Water ⇌ L-aspartate + Glycine in the cytosol. Hydrolysis of Glycyl-L-aspartate (EC 3.4.11.23), encoded by (SEVCU126_RS10375 or map [WP_002457092.1]) or SEVCU126_RS06150 or SEVCU126_RS00755.
- Glycyl-L-glutamine + Water ⇌ L-glutamine + Glycine in the cytosol. Hydrolysis of Glycyl-L-glutamine (EC 3.4.11.23), encoded by (map [WP_002457092.1] or SEVCU126_RS10375) or SEVCU126_RS06150 or SEVCU126_RS00755.
- Glycyl-L-glutamate + Water ⇌ L-glutamate + Glycine in the cytosol. Hydrolysis of Glycyl-L-glutamate (EC 3.4.11.23), encoded by (map [WP_002457092.1] or SEVCU126_RS10375) or SEVCU126_RS06150 or SEVCU126_RS00755.
- Glycylleucine + Water ⇌ Glycine + L-leucine in the cytosol. Hydrolysis of Glycylleucine (EC 3.4.11.2), encoded by (SEVCU126_RS10375 or map [WP_002457092.1]) or SEVCU126_RS06150 or SEVCU126_RS00755.
- Glycylphenylalanine + Water ⇌ Glycine + L-phenylalanine in the cytosol. Hydrolysis of Glycylphenylalanine (EC 3.4.11.2), encoded by (map [WP_002457092.1] or SEVCU126_RS10375) or SEVCU126_RS06150 or SEVCU126_RS00755.
- Glycylproline + Water ⇌ Glycine + L-proline in the cytosol. Hydrolysis of Prolylglycine (EC 3.4.13.18), encoded by (map [WP_002457092.1] or SEVCU126_RS10375) or SEVCU126_RS06150 or SEVCU126_RS00755.
- Glycyl-L-tyrosine + Water ⇌ Glycine + L-tyrosine in the cytosol. Hydrolysis of Glycyl-L-tyrosine (EC 3.4.11.23), encoded by (map [WP_002457092.1] or SEVCU126_RS10375) or SEVCU126_RS06150 or SEVCU126_RS00755.
- Gly-Cys + Water → L-cysteine + Glycine in the cytosol. Gly-Cys aminopeptidase, encoded by (SEVCU126_RS10375 or map [WP_002457092.1]) or SEVCU126_RS06150 or SEVCU126_RS00755.